AGORA2 Edwardsiella tarda ATCC 23685: Pentose phosphate pathway
Organism: Edwardsiella tarda ATCC 23685
22 reactions and 22 genes.

- ATP + 2-deoxy-D-ribose => 2-deoxy-D-ribose 5-phosphate(2-) + ADP + H+ in the cytosol. Deoxyribokinase (EC 2.7.1.15), encoded by 500638.3.peg.1066 or 500638.3.peg.3019 or (500638.3.peg.687 and 500638.3.peg.688).
- 2-deoxy-D-ribose 5-phosphate(2-) <=> Acetaldehyde + Glyceraldehyde 3-phosphate in the cytosol. 2-Deoxy-D-ribose-5-phosphate acetaldehyde-lyase (EC 4.1.2.4), encoded by 500638.3.peg.395.
- 2-Dehydro-3-deoxy-D-gluconate 6-phosphate <=> Glyceraldehyde 3-phosphate + Pyruvate in the cytosol. 2-dehydro-3-deoxy-D-gluconate-6-phosphate (EC 4.1.2.14), encoded by 500638.3.2398_1.peg.
- Glyceraldehyde 3-phosphate + Sedoheptulose 7-phosphate <=> D-Erythrose 4-phosphate + D-Fructose 6-phosphate in the cytosol. Transaldolase (EC 2.2.1.2), encoded by 500638.3.608_41.peg.
- Sedoheptulose 1,7-bisphosphate <=> Dihydroxyacetone phosphate + D-Erythrose 4-phosphate in the cytosol. Sedoheptulose 1,7-bisphosphate D-glyceraldehyde-3-phosphate-lyase (EC 4.1.2.13), encoded by 500638.3.peg.476.
- D-Erythrose 4-phosphate + D-xylulose 5-phosphate(2-) <=> D-Fructose 6-phosphate + Glyceraldehyde 3-phosphate in the cytosol. Transketolase (EC 2.2.1.1), encoded by 500638.3.479_42.peg.
- alpha-D-Ribose 5-phosphate + D-xylulose 5-phosphate(2-) <=> Glyceraldehyde 3-phosphate + Sedoheptulose 7-phosphate in the cytosol. Transketolase (EC 2.2.1.1), encoded by 500638.3.479_42.peg.
- ATP + Sedoheptulose 7-phosphate => ADP + H+ + Sedoheptulose 1,7-bisphosphate in the cytosol. ATPSedoheptulose 7-phosphate 1-phosphotransferase (EC 2.7.1.11), encoded by 500638.3.peg.2934.
- 2-Deoxy-D-ribose 1-phosphate <=> 2-deoxy-D-ribose 5-phosphate(2-) in the cytosol. 2-Deoxy-D-Ribose 1-Phosphate 1, 5-Phosphomutase Ec:5.4.2.7, encoded by 500638.3.peg.397.
- beta-D-glucose 6-phosphate + NADP+ <=> 6-phospho-D-glucono-1,5-lactone + H+ + NADPH in the cytosol. beta-D-Glucose-6-phosphateNADP+ 1-oxoreductase (EC 1.1.1.49), encoded by 500638.3.2395_46.peg.
- 6-phospho-D-glucono-1,5-lactone + H2O => 6-Phospho-D-gluconate + H+ in the cytosol. 6-Phosphogluconolactonase (EC 3.1.1.31), encoded by 500638.3.2396_31.peg.
- 6-Phospho-D-gluconate => 2-Dehydro-3-deoxy-D-gluconate 6-phosphate + H2O in the cytosol. 6-phosphogluconate dehydratase (EC 4.2.1.12), encoded by 500638.3.2397_2.peg.
- 6-Phospho-D-gluconate + NADP+ => CO2 + NADPH + D-ribulose 5-phosphate(2-) in the cytosol. Phosphogluconate Dehydrogenase (EC 1.1.1.351, 1.1.1.44), encoded by 500638.3.2185_18.peg.
- D-ribulose 5-phosphate(2-) <=> D-xylulose 5-phosphate(2-) in the cytosol. Ribulose 5-Phosphate 3-Epimerase (EC 5.1.3.1), encoded by 500638.3.peg.3090.
- alpha-D-Ribose 5-phosphate <=> D-ribulose 5-phosphate(2-) in the cytosol. Ribose-5-Phosphate Isomerase (EC 5.3.1.6), encoded by 500638.3.471_39.peg.
- D-Glucose 6-phosphate + NADP+ => 6-phospho-D-glucono-1,5-lactone + H+ + NADPH in the cytosol. glucose 6-phosphate dehydrogenase, encoded by 500638.3.2395_46.peg.
- D-gluconate + NADP+ <=> 2-Dehydro-D-gluconate + H+ + NADPH in the cytosol. D-gluconate:NAPD oxidoreductase (EC 1.1.1.215), encoded by 500638.3.peg.1400 or 500638.3.peg.2361.
- ATP + D-gluconate => 6-Phospho-D-gluconate + ADP + H+ in the cytosol. gluconokinase (EC 2.7.1.12), encoded by 500638.3.peg.2867.
- alpha-D-Ribose 1-phosphate <=> alpha-D-Ribose 5-phosphate in the cytosol. Phosphopentomutase (EC 5.4.2.-, 5.4.2.2, 5.4.2.7), encoded by 500638.3.peg.397.
- ATP + alpha-D-Ribose 5-phosphate <=> AMP + H+ + 5-Phospho-alpha-D-ribose 1-diphosphate in the cytosol. Phosphoribosylpyrophosphate Synthetase (EC 2.7.6.1), encoded by 500638.3.peg.2337.
- ATP + D-ribose => ADP + H+ + alpha-D-Ribose 5-phosphate in the cytosol. Ribokinase (EC 2.7.1.15), encoded by 500638.3.peg.1066 or 500638.3.peg.3019 or (500638.3.peg.687 and 500638.3.peg.688).
- ATP + D-ribulose => ADP + H+ + D-ribulose 5-phosphate(2-) in the cytosol. D-Ribulokinase (EC 2.7.1.47), encoded by 500638.3.peg.3183.

Genes: 500638.3.peg.1066, 500638.3.peg.3019, 500638.3.peg.687, 500638.3.peg.688, 500638.3.peg.395, 500638.3.2398_1.peg, 500638.3.2397_2.peg, 500638.3.peg.476, 500638.3.2395_46.peg, 500638.3.peg.1400, 500638.3.peg.2361, 500638.3.2185_18.peg, 500638.3.peg.2867, 500638.3.peg.2934, 500638.3.2396_31.peg, 500638.3.peg.397, 500638.3.peg.2337, 500638.3.peg.3183, 500638.3.peg.3090, 500638.3.471_39.peg, 500638.3.608_41.peg, 500638.3.479_42.peg